De Novo Triacylglycerol Biosynthesis TG(22:0/a-25:0/8:0) (SMP0036461, PW037363)

Organism: Homo sapiens
Category: Metabolic

Steps:
1. NADH + Dihydroxyacetone phosphate + Hydrogen Ion => NAD + Glycerol 3-phosphate; enzyme: Glycerol-3-phosphate dehydrogenase [NAD(+)], cytoplasmic (GPD1)
2. Docosanoyl-CoA + Glycerol 3-phosphate => Coenzyme A + LPA(22:0/0:0); enzyme: Glycerol-3-phosphate acyltransferase 1, mitochondrial (GPAM)
3. Anteisopentacosanoyl-CoA + LPA(22:0/0:0) => Coenzyme A + PA(22:0/a-25:0); enzyme: 1-acyl-sn-glycerol-3-phosphate acyltransferase alpha (AGPAT1)
4. Water + PA(22:0/a-25:0) => DG(22:0/a-25:0/0:0) + Phosphate; enzyme: Phosphatidate phosphatase LPIN1 (LPIN1)
5. DG(22:0/a-25:0/0:0) + Octanoyl-CoA => Coenzyme A + TG(22:0/a-25:0/8:0); enzyme: Diacylglycerol O-acyltransferase 1 (DGAT1)

Linked pathways:
Glycolysis via Dihydroxyacetone phosphate

Proteins:
Glycerol-3-phosphate acyltransferase 1, mitochondrial (GPAM, Q9HCL2); Glycerol-3-phosphate dehydrogenase [NAD(+)], cytoplasmic (GPD1, P21695); 1-acyl-sn-glycerol-3-phosphate acyltransferase alpha (AGPAT1, Q99943); Diacylglycerol O-acyltransferase 1 (DGAT1, O75907); Phosphatidate phosphatase LPIN1 (LPIN1, Q14693)

Metabolites:
Anteisopentacosanoyl-CoA; Coenzyme A; DG(22:0/a-25:0/0:0); Dihydroxyacetone phosphate; Docosanoyl-CoA; Glycerol 3-phosphate; Hydrogen Ion; LPA(22:0/0:0); NAD; NADH; Octanoyl-CoA; PA(22:0/a-25:0); Phosphate; TG(22:0/a-25:0/8:0); Water

Summary:
A triglyceride (TG, triacylglycerol, TAG, or triacylglyceride) is an ester derived from glycerol and three fatty acids. Triglycerides are the main constituents of body fat in humans and other animals, as well as vegetable fat. They are also present in the blood to enable the bidirectional transference of adipose fat and blood glucose from the liver, and are a major component of human skin oils. (Wikipedia) De novo biosynthesis of triglycerides is also known as the phosphatidic acid pathway, and it is mainly associated with the liver and adipose tissue. All membrane-localized enzymes are coloured dark green in the image. First, dihydroxyacetone phosphate (or glycerone phosphate) from glycolysis is used by the cytosolic enzyme glycerol-3-phosphate dehydrogenase [NAD(+)] to synthesize sn-glycerol 3-phosphate. Second, the mitochondrial outer membrane enzyme glycerol-3-phosphate acyltransferase esterifies an acyl-group to the sn-1 position of sn-glycerol 3-phosphate to form 1-acyl-sn-glycerol 3-phosphate (lysophosphatidic acid or LPA). The next three steps are localized to the endoplasmic reticulum membrane. The enzyme 1-acyl-sn-glycerol-3-phosphate acyltransferase converts LPA into phosphatidic acid (1,2-diacyl-sn-glycerol 3-phosphate) by esterifying an acyl-group to the sn-2 position of the glycerol backbone. Next, magnesium-dependent phosphatidate phosphatase catalyzes the conversion of phosphatidic acid into diacylglycerol. Last, the enzyme diacylglycerol O-acyltransferase synthesizes triacylglycerol from diacylglycerol and a fatty acyl-CoA.

References:
PMID 18238778, PMID 21873652, PMID 16214399, PMID 8944226, PMID 24549054, PMID 7772607, PMID 14702039, PMID 17974005